Methane metabolism in Fusobacterium mortiferum (metagenomic species pangenome msp_0338)
Subsystem of Gut microbiome atlas model msp_0338, a genome-scale metabolic model of Fusobacterium mortiferum (metagenomic species pangenome msp_0338). It holds 10 reactions.
The model file names no subsystems; reactions are grouped by the subsystem or pathway that their identifiers have in BiGG, VMH, KEGG or MetaCyc, so a group may be only a fragment of its pathway.

1. rxn03644, EC 5.-.-.-
   D-arabino-6-Phospho-hex-3-ulose ⇌ D-fructose-6-phosphate  (cytosol)

2. ATP:D-fructose-6-phosphate 1-phosphotransferase, EC 2.7.1.11
   ATP + D-fructose-6-phosphate → ADP + D-fructose-1,6-bisphosphate  (cytosol)

3. D-Fructose-1,6-bisphosphate 1-phosphohydrolase, EC 3.1.3.11
   H2O + D-fructose-1,6-bisphosphate → Phosphate + H+ + D-fructose-6-phosphate  (cytosol)

4. D-Fructose-1,6-bisphosphate D-glyceraldehyde-3-phosphate-lyase, EC 4.1.2.13
   D-fructose-1,6-bisphosphate ⇌ Glycerone-phosphate + Glyceraldehyde3-phosphate  (cytosol)

5. (R)-2-phospho-3-sulfolactate phosphohydrolase, EC 3.1.3.71
   H2O + (2R)-Phosphosulfolactate → Phosphate + H+ + (2R)-3-Sulfolactate  (cytosol)

6. S-(hydroxymethyl)glutathione dehydrogenase, EC 1.1.1.284
   NAD + S-(Hydroxymethyl)glutathione → NADH + H+ + S-Formylglutathione  (cytosol)

7. Hydrogen:(acceptor) oxidoreductase, EC 1.12.98.1
   Coenzyme F420 + H2 → Reduced coenzyme F420  (cytosol)

8. carbon-monoxide,water:ferredoxin oxidoreductase, EC 1.2.7.4
   H2O + CO + Oxidizedferredoxin ⇌ CO2 + 3 H+ + Reducedferredoxin  (cytosol)

9. rxn07849, EC 1.2.99.5
   H2O + Formylmethanofuran ⇌ Formate + Methanofuran  (cytosol)

10. Formate:NADP+ oxidoreductase, EC 1.2.1.43
   NADP + Formate → NADPH + CO2  (cytosol)